# Phosphatidylcholine Biosynthesis PC(18:2(9Z,12Z)/18:3(9Z,12Z,15Z)) (SMP0086949, PW087968)

Organism: Rattus norvegicus
Category: Metabolite Pathway / Metabolic
Propagated by homology from PW015328

## Summary
Phosphatidylcholines (PC) are a class of phospholipids that incorporate a phosphocholine headgroup into a diacylglycerol backbone. They are the most abundant phospholipid in eukaryotic cell membranes and has both structural and signalling roles. In eukaryotes, there exist two phosphatidylcholine biosynthesis pathways: the Kennedy pathway and the methylation pathway. The Kennedy pathway begins with the direct phosphorylation of free choline into phosphocholine followed by conversion into CDP-choline and subsequently phosphatidylcholine. It is the major synthesis route in animals. The methylation pathway involves the 3 successive methylations of phosphatidylethanolamine to form phosphatidylcholine. The first reaction of the Kennedy pathway involves the cytosol-localized enzyme choline/ethanolamine kinase catalyzing the conversion of choline into phosphocholine. Second, choline-phosphate cytidylyltransferase, localized to the endoplasmic reticulum membrane, catalyzes the conversion of phosphocholine to CDP-choline. Last, choline/ethanolaminephosphotransferase catalyzes phosphatidylcholine biosynthesis from CDP-choline. It requires either magnesium or manganese ions as cofactors. A parallel Kennedy pathway forms phosphatidylethanolamine from ethanolamine - the only difference being a different enzyme, ethanolamine-phosphate cytidylyltransferase, catalyzing the second step. Phosphatidylethanolamine is also synthesized from phosphatidylserine in the mitochondrial membrane by phosphatidylserine decarboxylase. Phosphatidylethanolamine funnels into the methylation pathway in which phosphatidylethanolamine N-methyltransferase (PEMT) then catalyzes three sequential N-methylation steps to convert phosphatidylethanolamine to phosphatidylcholine. PEMT uses S-adenosyl-L-methionine as a methyl donor.

## Reactions
1. PS(18:2(9Z,12Z)/18:3(9Z,12Z,15Z)) => PE(18:2(9Z,12Z)/18:3(9Z,12Z,15Z)) + Carbon dioxide; catalyst: Phosphatidylserine decarboxylase proenzyme, mitochondrial (Pisd)
2. Transport: PE(18:2(9Z,12Z)/18:3(9Z,12Z,15Z)) [Endoplasmic Reticulum Membrane] => PE(18:2(9Z,12Z)/18:3(9Z,12Z,15Z)) [Mitochondrial membrane]
3. Transport: PE(18:2(9Z,12Z)/18:3(9Z,12Z,15Z)) [Mitochondrial Inner Membrane] => PE(18:2(9Z,12Z)/18:3(9Z,12Z,15Z)) [Mitochondrial membrane]
4. PE(18:2(9Z,12Z)/18:3(9Z,12Z,15Z)) + S-Adenosylmethionine => S-Adenosylhomocysteine + PE-NMe(18:2(9Z,12Z)/18:3(9Z,12Z,15Z)); catalyst: Phosphatidylethanolamine N-methyltransferase (Pemt)
5. S-Adenosylmethionine + PE-NMe(18:2(9Z,12Z)/18:3(9Z,12Z,15Z)) => S-Adenosylhomocysteine + PE-NMe2(18:2(9Z,12Z)/18:3(9Z,12Z,15Z)); catalyst: Phosphatidylethanolamine N-methyltransferase (Pemt); EC 2.1.1.71
6. PE-NMe2(18:2(9Z,12Z)/18:3(9Z,12Z,15Z)) + S-Adenosylmethionine => S-Adenosylhomocysteine + PC(18:2(9Z,12Z)/18:3(9Z,12Z,15Z)); catalyst: Phosphatidylethanolamine N-methyltransferase (Pemt); EC 2.1.1.71
7. Transport: PC(18:2(9Z,12Z)/18:3(9Z,12Z,15Z)) [Endoplasmic Reticulum Membrane] => PC(18:2(9Z,12Z)/18:3(9Z,12Z,15Z)) [Mitochondrial membrane]
8. Ethanolamine + Adenosine triphosphate => Adenosine diphosphate + Hydrogen Ion + O-Phosphoethanolamine; catalyst: Choline/ethanolamine kinase (Chka); EC 2.7.1.82
9. Cytidine triphosphate + O-Phosphoethanolamine => CDP-Ethanolamine + Pyrophosphate; catalyst: Ethanolamine-phosphate cytidylyltransferase (Pcyt2); EC 2.7.7.14
10. CDP-Ethanolamine + DG(18:2(9Z,12Z)/18:3(9Z,12Z,15Z)/0:0) => Cytidine monophosphate + PE(18:2(9Z,12Z)/18:3(9Z,12Z,15Z)); catalyst: Cholinephosphotransferase 1 (Chpt1)
11. Choline + Adenosine triphosphate => Adenosine diphosphate + Phosphorylcholine; catalyst: Choline/ethanolamine kinase (Chka)
12. Cytidine triphosphate + Phosphorylcholine => CDP-Choline + Pyrophosphate; catalyst: Choline-phosphate cytidylyltransferase (Pcyt1a); EC 2.7.7.15
13. DG(18:2(9Z,12Z)/18:3(9Z,12Z,15Z)/0:0) + CDP-Choline => Cytidine monophosphate + Hydrogen Ion + PC(18:2(9Z,12Z)/18:3(9Z,12Z,15Z)); catalyst: Cholinephosphotransferase 1 (Chpt1)

## Proteins
Phosphatidylethanolamine N-methyltransferase (Pemt, Q08388); Phosphatidylserine decarboxylase proenzyme, mitochondrial (Pisd, D3ZAW2); Choline-phosphate cytidylyltransferase A (Pcyt1a, P19836); Ethanolamine-phosphate cytidylyltransferase (Pcyt2, O88637); Choline kinase alpha (Chka, Q01134); Cholinephosphotransferase 1 (Chpt1, Q66H21)

## Metabolites
Adenosine diphosphate; Adenosine triphosphate; CDP-Choline; CDP-Ethanolamine; Carbon dioxide; Choline; Cytidine monophosphate; Cytidine triphosphate; DG(18:2(9Z,12Z)/18:3(9Z,12Z,15Z)/0:0); Ethanolamine; Hydrogen Ion; O-Phosphoethanolamine; PC(18:2(9Z,12Z)/18:3(9Z,12Z,15Z)); PE(18:2(9Z,12Z)/18:3(9Z,12Z,15Z)); PE-NMe(18:2(9Z,12Z)/18:3(9Z,12Z,15Z)); PE-NMe2(18:2(9Z,12Z)/18:3(9Z,12Z,15Z)); PS(18:2(9Z,12Z)/18:3(9Z,12Z,15Z)); Phosphorylcholine; Pyrophosphate; S-Adenosylhomocysteine; S-Adenosylmethionine

## References
PMID 10493918, PMID 15489334, PMID 22673903, PMID 2166941, PMID 8381041